One subsystem of Model Exported from COBRA Toolbox (emilpaulitz/PCM), a genome-scale metabolic model of an organism or community that the file does not name: 75 reactions and 27 genes.

reaction | equation | compartment | EC | gene rule | PMID
acetyl-CoA:L-glutamate N-acetyltransferase | [FA0705] CoA 2:0 [Acetyl coenzyme A] + Glutamate + H+, proton + 23.9241 prot_Q84JF4 → N-Acetyl-L-glutamate + CoA | chloroplast | 2.3.1.1 | At2g22910 | -
acetyl-CoA:L-glutamate N-acetyltransferase (reversible) | N-Acetyl-L-glutamate + CoA + 23.9241 prot_Q84JF4 → [FA0705] CoA 2:0 [Acetyl coenzyme A] + Glutamate + H+, proton | chloroplast | 2.3.1.1 | At2g22910 | -
acetyl-CoA:L-glutamate N-acetyltransferase | [FA0705] CoA 2:0 [Acetyl coenzyme A] + Glutamate + H+, proton + 17.3483 prot_Q9ZUR7 → N-Acetyl-L-glutamate + CoA | chloroplast | 2.3.1.1 | At2g37500 | -
acetyl-CoA:L-glutamate N-acetyltransferase (reversible) | N-Acetyl-L-glutamate + CoA + 17.3483 prot_Q9ZUR7 → [FA0705] CoA 2:0 [Acetyl coenzyme A] + Glutamate + H+, proton | chloroplast | 2.3.1.1 | At2g37500 | -
acetyl-CoA:L-glutamate N-acetyltransferase | [FA0705] CoA 2:0 [Acetyl coenzyme A] + Glutamate + H+, proton + 24.0011 prot_B5X4Z4 → N-Acetyl-L-glutamate + CoA | chloroplast | 2.3.1.1 | At4g37670 | -
acetyl-CoA:L-glutamate N-acetyltransferase (reversible) | N-Acetyl-L-glutamate + CoA + 24.0011 prot_B5X4Z4 → [FA0705] CoA 2:0 [Acetyl coenzyme A] + Glutamate + H+, proton | chloroplast | 2.3.1.1 | At4g37670 | -
acetyl-CoA:oxaloacetate C-acetyltransferase (thioester-hydrolysing) | H2O, water + [FA0705] CoA 2:0 [Acetyl coenzyme A] + Oxaloacetate + 0.44804 prot_standard → H+, proton + Citrate + CoA | chloroplast | 2.3.3.1, 2.3.3.3, 2.3.3.5, 2.3.3.16 | - | -
(2R,3S)-3-methylmalate:NAD+ oxidoreductase | NADH + 2 H+, proton + 2-Oxobutanoate + CO2, carbon dioxide + 1.34583 prot_Q9SA14 → D-erythro-3-Methylmalate + NAD+ | chloroplast | 1.1.1.85 | At1g31180 | -
(2R,3S)-3-methylmalate:NAD+ oxidoreductase (reversible) | D-erythro-3-Methylmalate + NAD+ + 1.34583 prot_Q9SA14 → NADH + 2 H+, proton + 2-Oxobutanoate + CO2, carbon dioxide | chloroplast | 1.1.1.85 | At1g31180 | -
(2R,3S)-3-methylmalate:NAD+ oxidoreductase | NADH + 2 H+, proton + 2-Oxobutanoate + CO2, carbon dioxide + 1.33122 prot_P93832 → D-erythro-3-Methylmalate + NAD+ | chloroplast | 1.1.1.85 | At1g80560 | -
(2R,3S)-3-methylmalate:NAD+ oxidoreductase (reversible) | D-erythro-3-Methylmalate + NAD+ + 1.33122 prot_P93832 → NADH + 2 H+, proton + 2-Oxobutanoate + CO2, carbon dioxide | chloroplast | 1.1.1.85 | At1g80560 | -
(2R,3S)-3-methylmalate:NAD+ oxidoreductase | NADH + 2 H+, proton + 2-Oxobutanoate + CO2, carbon dioxide + 1.35549 prot_Q9FMT1 → D-erythro-3-Methylmalate + NAD+ | chloroplast | 1.1.1.85 | At5g14200 | -
(2R,3S)-3-methylmalate:NAD+ oxidoreductase (reversible) | D-erythro-3-Methylmalate + NAD+ + 1.35549 prot_Q9FMT1 → NADH + 2 H+, proton + 2-Oxobutanoate + CO2, carbon dioxide | chloroplast | 1.1.1.85 | At5g14200 | -
L-Isoleucine:2-oxoglutarate aminotransferase | alpha-Ketoglutarate, 2-Oxoglutarate + H+, proton + L-Isoleucine + 0.0598707 prot_G00858 → Glutamate + (S)-3-Methyl-2-oxopentanoic acid | chloroplast | 2.6.1.42 | ATBla_1_3G45410 | -
L-Aspartate:2-oxoglutarate aminotransferase (reversible) | Glutamate + Oxaloacetate + 0.0205236 prot_G00554 → alpha-Ketoglutarate, 2-Oxoglutarate + Aspartate | chloroplast | 2.6.1.1 | ATBla_1_2G22170 | -
Isocitrate:NADP+ oxidoreductase (decarboxylating) (reversible) | NADPH + alpha-Ketoglutarate, 2-Oxoglutarate + CO2, carbon dioxide + 0.44804 prot_standard → NADP+ + Isocitrate | chloroplast | 1.1.1.42 | - | -
Isocitrate:NADP+ oxidoreductase (decarboxylating) | NADP+ + Isocitrate + 0.44804 prot_standard → NADPH + alpha-Ketoglutarate, 2-Oxoglutarate + CO2, carbon dioxide | chloroplast | 1.1.1.42 | - | -
L-Aspartate:2-oxoglutarate aminotransferase | alpha-Ketoglutarate, 2-Oxoglutarate + Aspartate + 0.0205236 prot_G00554 → Glutamate + Oxaloacetate | chloroplast | 2.6.1.1 | ATBla_1_2G22170 | -
L-Aspartate:2-oxoglutarate aminotransferase (reversible) | Glutamate + Oxaloacetate + 0.0206248 prot_G01176 → alpha-Ketoglutarate, 2-Oxoglutarate + Aspartate | chloroplast | 2.6.1.1 | ATBla_1_4G38830 | -
L-Aspartate:2-oxoglutarate aminotransferase | alpha-Ketoglutarate, 2-Oxoglutarate + Aspartate + 0.0206248 prot_G01176 → Glutamate + Oxaloacetate | chloroplast | 2.6.1.1 | ATBla_1_4G38830 | -
L-Phenylalanine:2-oxoglutarate aminotransferase (reversible) | Glutamate + Phenylpyruvate + 0.0205236 prot_G00554 → alpha-Ketoglutarate, 2-Oxoglutarate + Phenylalanine | chloroplast | 2.6.1.1, 2.6.1.9 | ATBla_1_2G22170 | -
L-Phenylalanine:2-oxoglutarate aminotransferase | alpha-Ketoglutarate, 2-Oxoglutarate + Phenylalanine + 0.0205236 prot_G00554 → Glutamate + Phenylpyruvate | chloroplast | 2.6.1.1, 2.6.1.9 | ATBla_1_2G22170 | -
L-Phenylalanine:2-oxoglutarate aminotransferase (reversible) | Glutamate + Phenylpyruvate + 0.0206248 prot_G01176 → alpha-Ketoglutarate, 2-Oxoglutarate + Phenylalanine | chloroplast | 2.6.1.1, 2.6.1.9 | ATBla_1_4G38830 | -
L-Phenylalanine:2-oxoglutarate aminotransferase | alpha-Ketoglutarate, 2-Oxoglutarate + Phenylalanine + 0.0206248 prot_G01176 → Glutamate + Phenylpyruvate | chloroplast | 2.6.1.1, 2.6.1.9 | ATBla_1_4G38830 | -
L-Leucine:2-oxoglutarate aminotransferase (reversible) | Glutamate + 4-Methyl-2-oxopentanoate + 0.148821 prot_G00858 → alpha-Ketoglutarate, 2-Oxoglutarate + L-Leucine | chloroplast | 2.6.1.42 | ATBla_1_3G45410 | -
L-Leucine:2-oxoglutarate aminotransferase | alpha-Ketoglutarate, 2-Oxoglutarate + L-Leucine + 0.086095 prot_G00858 → Glutamate + 4-Methyl-2-oxopentanoate | chloroplast | 2.6.1.42 | ATBla_1_3G45410 | -
L-Valine:2-oxoglutarate aminotransferase (reversible) | Glutamate + 3-Methyl-2-oxobutanoate + 0.0598707 prot_G00858 → alpha-Ketoglutarate, 2-Oxoglutarate + L-Valine | chloroplast | 2.6.1.42 | ATBla_1_3G45410 | -
L-Valine:2-oxoglutarate aminotransferase | alpha-Ketoglutarate, 2-Oxoglutarate + L-Valine + 0.0846951 prot_G00858 → Glutamate + 3-Methyl-2-oxobutanoate | chloroplast | 2.6.1.42 | ATBla_1_3G45410 | -
L-Isoleucine:2-oxoglutarate aminotransferase (reversible) | Glutamate + (S)-3-Methyl-2-oxopentanoic acid + 0.0598707 prot_G00858 → alpha-Ketoglutarate, 2-Oxoglutarate + H+, proton + L-Isoleucine | chloroplast | 2.6.1.42 | ATBla_1_3G45410 | -
N2-Acetyl-L-ornithine:2-oxoglutarate aminotransferase | alpha-Ketoglutarate, 2-Oxoglutarate + H+, proton + N-Acetylornithine + 7.26111 prot_G00095 → Glutamate + N-Acetyl-L-glutamate 5-semialdehyde | chloroplast | 2.6.1.11 | ATBla_1_1G72410 | -
N2-Acetyl-L-ornithine:2-oxoglutarate aminotransferase (reversible) | Glutamate + N-Acetyl-L-glutamate 5-semialdehyde + 7.26111 prot_G00095 → alpha-Ketoglutarate, 2-Oxoglutarate + H+, proton + N-Acetylornithine | chloroplast | 2.6.1.11 | ATBla_1_1G72410 | -
2-oxoglutarate:NAD+ 2-oxidoreductase (CoA-succinylating); | alpha-Ketoglutarate, 2-Oxoglutarate + CoA + NAD+ + 0.44804 prot_standard → NADH + Succinyl-CoA + CO2, carbon dioxide | chloroplast | 1.2.1.105 | - | -
L-Aspartate-4-semialdehyde:NADP+ oxidoreductase (phosphorylating) (reversible) | NADPH + H+, proton + Aspartyl-4-phosphate + 0.44804 prot_standard → NADP+ + Orthophosphate + Aspartate 4-semialdehyde | chloroplast | 1.2.1.11 | - | -
L-Aspartate-4-semialdehyde:NADP+ oxidoreductase (phosphorylating) | NADP+ + Orthophosphate + Aspartate 4-semialdehyde + 0.44804 prot_standard → NADPH + H+, proton + Aspartyl-4-phosphate | chloroplast | 1.2.1.11 | - | -
ATP:N-acetyl-L-glutamate 5-phosphotransferase | Adenosine 5-triphosphate + H+, proton + N-Acetyl-L-glutamate + 0.04492 prot_G00920 → Adenosine 5-diphosphate + N-Acetyl-L-glutamate 5-phosphate | chloroplast | 2.7.2.8 | ATBla_1_3G52960 | -
ATP:N-acetyl-L-glutamate 5-phosphotransferase (reversible) | Adenosine 5-diphosphate + N-Acetyl-L-glutamate 5-phosphate + 0.04492 prot_G00920 → Adenosine 5-triphosphate + H+, proton + N-Acetyl-L-glutamate | chloroplast | 2.7.2.8 | ATBla_1_3G52960 | -
ATP:L-aspartate 4-phosphotransferase | Adenosine 5-triphosphate + Aspartate + 69.1767 prot_G00330 → Adenosine 5-diphosphate + Aspartyl-4-phosphate | chloroplast | 2.7.2.4 | ATBla_1_1G37930 | -
ATP:L-aspartate 4-phosphotransferase | Adenosine 5-triphosphate + Aspartate + 42.631 prot_G00746 → Adenosine 5-diphosphate + Aspartyl-4-phosphate | chloroplast | 2.7.2.4 | ATBla_1_3G11080 | -
ATP:L-aspartate 4-phosphotransferase | Adenosine 5-triphosphate + Aspartate + 69.8682 prot_G01181 → Adenosine 5-diphosphate + Aspartyl-4-phosphate | chloroplast | 2.7.2.4 | ATBla_1_4G26780 | -
ATP:L-aspartate 4-phosphotransferase | Adenosine 5-triphosphate + Aspartate + 43.3834 prot_G01400 → Adenosine 5-diphosphate + Aspartyl-4-phosphate | chloroplast | 2.7.2.4 | ATBla_1_5G21210 | -
N-acetyl-L-glutamate-5-semialdehyde:NADP+ 5-oxidoreductase (phosphrylating) | NADP+ + Orthophosphate + H+, proton + N-Acetyl-L-glutamate 5-semialdehyde + 6.94393 prot_G00580 → NADPH + N-Acetyl-L-glutamate 5-phosphate | chloroplast | 1.2.1.38 | ATBla_1_2G19970 | -
N-acetyl-L-glutamate-5-semialdehyde:NADP+ 5-oxidoreductase (phosphrylating) (reversible) | NADPH + N-Acetyl-L-glutamate 5-phosphate + 6.94393 prot_G00580 → NADP+ + Orthophosphate + H+, proton + N-Acetyl-L-glutamate 5-semialdehyde | chloroplast | 1.2.1.38 | ATBla_1_2G19970 | -
2-Isopropylmalate hydro-lyase | 2 H+, proton + alpha-Isopropylmalate + 7.76592e-05 prot_G00511 + 0.000159793 prot_G01046 → H2O, water + 2-Isopropylmaleate | chloroplast | 4.2.1.33 | ATBla_1_2G42310 and ATBla_1_4G20130 | -
N2-acetyl-L-ornithine amidohydrolase | H2O, water + N-Acetylornithine + 0.44804 prot_standard → Acetate + L-Ornithine + H+, proton | chloroplast | 3.5.1.14, 3.5.1.16 | - | -
3-Isopropylmalate hydro-lyase | 2 H+, proton + (2R,3S)-3-Isopropylmalate + 7.76592e-05 prot_G00511 + 0.000159793 prot_G01046 → H2O, water + 2-Isopropylmaleate | chloroplast | 4.2.1.33 | ATBla_1_2G42310 and ATBla_1_4G20130 | -
acetyl-CoA:3-methyl-2-oxobutanoate C-acetyltransferase (thioester-hydrolysing, carboxymethyl-forming); | H2O, water + [FA0705] CoA 2:0 [Acetyl coenzyme A] + 3-Methyl-2-oxobutanoate + 0.0353488 prot_G00075 → H+, proton + alpha-Isopropylmalate + CoA | chloroplast | 2.3.3.13 | ATBla_1_1G27140 | -
(2R,3S)-3-isopropylmalate:NAD+ oxidoreductase | H+, proton + (2R,3S)-3-Isopropylmalate + NAD+ + 1.49503 prot_G00083 → NADH + (2S)-2-Isopropyl-3-oxosuccinate | chloroplast | 1.1.1.85 | ATBla_1_1G72370 | -
2-Oxo-4-methyl-3-carboxypentanoate decarboxylation | (2S)-2-Isopropyl-3-oxosuccinate + 1.49503 prot_G00083 → H+, proton + 4-Methyl-2-oxopentanoate + CO2, carbon dioxide | chloroplast | 1.1.1.85 | ATBla_1_1G72370 | -
(R)-2,3-Dihydroxy-3-methylbutanoate:NADP+ oxidoreductase (isomerizing) (reversible) | NADPH + H+, proton + 3-Hydroxy-3-methyl-2-oxobutanoic acid + 3.27932 prot_G00712 → NADP+ + (R)-2,3-dihydroxy-3-methylbutanoate | chloroplast | 1.1.1.86 | ATBla_1_3G53920 | -
(R)-2,3-Dihydroxy-3-methylbutanoate:NADP+ oxidoreductase (isomerizing) | NADP+ + (R)-2,3-dihydroxy-3-methylbutanoate + 3.27932 prot_G00712 → NADPH + H+, proton + 3-Hydroxy-3-methyl-2-oxobutanoic acid | chloroplast | 1.1.1.86 | ATBla_1_3G53920 | -
(R)-2,3-Dihydroxy-3-methylpentanoate:NADP+ oxidoreductase (isomerizing) (reversible) | NADPH + H+, proton + (R)-3-Hydroxy-3-methyl-2-oxopentanoate + 3.27932 prot_G00712 → NADP+ + (R)-2,3-Dihydroxy-3-methylpentanoate | chloroplast | 1.1.1.86 | ATBla_1_3G53920 | -
(R)-2,3-Dihydroxy-3-methylpentanoate:NADP+ oxidoreductase (isomerizing) | NADP+ + (R)-2,3-Dihydroxy-3-methylpentanoate + 3.27932 prot_G00712 → NADPH + H+, proton + (R)-3-Hydroxy-3-methyl-2-oxopentanoate | chloroplast | 1.1.1.86 | ATBla_1_3G53920 | -
rxn05109 | H2O, water + Pyruvate + [FA0705] CoA 2:0 [Acetyl coenzyme A] + H+, proton + 0.44804 prot_standard → (R)-2-Methylmalate + CoA | chloroplast | 2.3.3.21 | - | -
(R)-2-methylmalate hydro-lyase (2-methylmaleate-forming) | (R)-2-Methylmalate + 0.44804 prot_standard → H2O, water + 2-Methylmaleate | chloroplast | 4.2.1.35 | - | -
acetyl-CoA:3-methyl-2-oxobutanoate C-acetyltransferase (thioester-hydrolysing, carboxymethyl-forming); | H2O, water + [FA0705] CoA 2:0 [Acetyl coenzyme A] + 3-Methyl-2-oxobutanoate + 0.0349988 prot_G00388 → H+, proton + alpha-Isopropylmalate + CoA | chloroplast | 2.3.3.13 | ATBla_1_1G66170 | -
pyruvate:2-oxobutanoate acetaldehydetransferase (decarboxylating) | Pyruvate + 2 H+, proton + 2-Oxobutanoate + 1.04377 prot_G00942 → (S)-2-Aceto-2-hydroxybutanoate + CO2, carbon dioxide | chloroplast | 2.2.1.6 | ATBla_1_3G44340 | -
(S)-2-Aceto-2-hydroxybutanoate:NADP+ oxidoreductase (isomerizing) | (S)-2-Aceto-2-hydroxybutanoate + 3.27932 prot_G00712 → (R)-3-Hydroxy-3-methyl-2-oxopentanoate | chloroplast | 1.1.1.86 | ATBla_1_3G53920 | -
(S)-2-Aceto-2-hydroxybutanoate:NADP+ oxidoreductase (isomerizing) (reversible) | (R)-3-Hydroxy-3-methyl-2-oxopentanoate + 3.27932 prot_G00712 → (S)-2-Aceto-2-hydroxybutanoate | chloroplast | 1.1.1.86 | ATBla_1_3G53920 | -
(2R,3S)-3-isopropylmalate hydro-lyase (2-isopropylmaleate-forming) (reversible) | alpha-Isopropylmalate + 7.76592e-05 prot_G00511 + 0.000159793 prot_G01046 → (2R,3S)-3-Isopropylmalate | chloroplast | 4.2.1.33 | ATBla_1_2G42310 and ATBla_1_4G20130 | -
(2R,3S)-3-isopropylmalate:NAD+ oxidoreductase | (2R,3S)-3-Isopropylmalate + NAD+ + 1.49503 prot_G00083 → NADH + 4-Methyl-2-oxopentanoate + CO2, carbon dioxide | chloroplast | 1.1.1.85 | ATBla_1_1G72370 | -
(2R,3S)-3-isopropylmalate hydro-lyase (2-isopropylmaleate-forming) | (2R,3S)-3-Isopropylmalate + 7.76592e-05 prot_G00511 + 0.000159793 prot_G01046 → alpha-Isopropylmalate | chloroplast | 4.2.1.33 | ATBla_1_2G42310 and ATBla_1_4G20130 | -
acetyl-CoA:3-methyl-2-oxobutanoate C-acetyltransferase (thioester-hydrolysing, carboxymethyl-forming); | H2O, water + [FA0705] CoA 2:0 [Acetyl coenzyme A] + 3-Methyl-2-oxobutanoate + 0.0283877 prot_G01256 → H+, proton + alpha-Isopropylmalate + CoA | chloroplast | 2.3.3.13 | ATBla_1_5G29850 | -
acetyl-CoA:3-methyl-2-oxobutanoate C-acetyltransferase (thioester-hydrolysing, carboxymethyl-forming); | H2O, water + [FA0705] CoA 2:0 [Acetyl coenzyme A] + 3-Methyl-2-oxobutanoate + 0.0284401 prot_G01305 → H+, proton + alpha-Isopropylmalate + CoA | chloroplast | 2.3.3.13 | ATBla_1_5G29860 | -
citrate hydro-lyase (cis-aconitate-forming) (reversible) | H2O, water + cis-Aconitate + 4.82206 prot_G00617 → Citrate | chloroplast | 4.2.1.3 | ATBla_1_2G13710 | -
citrate hydroxymutase | Citrate + 4.73108 prot_G00617 → Isocitrate | chloroplast | 4.2.1.3 | ATBla_1_2G13710 | -
citrate hydroxymutase (reversible) | Isocitrate + 22.7952 prot_G00617 → Citrate | chloroplast | 4.2.1.3 | ATBla_1_2G13710 | -
citrate hydro-lyase (cis-aconitate-forming) | Citrate + 4.73108 prot_G00617 → H2O, water + cis-Aconitate | chloroplast | 4.2.1.3 | ATBla_1_2G13710 | -
isocitrate hydro-lyase (cis-aconitate-forming) (reversible) | H2O, water + cis-Aconitate + 4.82206 prot_G00617 → Isocitrate | chloroplast | 4.2.1.3 | ATBla_1_2G13710 | -
isocitrate hydro-lyase (cis-aconitate-forming) | Isocitrate + 22.7952 prot_G00617 → H2O, water + cis-Aconitate | chloroplast | 4.2.1.3 | ATBla_1_2G13710 | -
2-methylmaleate hydratase; | H2O, water + 2-Methylmaleate + 0.44804 prot_standard → D-erythro-3-Methylmalate | chloroplast | 4.2.1.35 | - | -
2-Isopropylmalate hydro-lyase (reversible) | H2O, water + 2-Isopropylmaleate + 7.76592e-05 prot_G00511 + 0.000159793 prot_G01046 → 2 H+, proton + alpha-Isopropylmalate | chloroplast | 4.2.1.33 | ATBla_1_2G42310 and ATBla_1_4G20130 | -
3-Isopropylmalate hydro-lyase (reversible) | H2O, water + 2-Isopropylmaleate + 7.76592e-05 prot_G00511 + 0.000159793 prot_G01046 → 2 H+, proton + (2R,3S)-3-Isopropylmalate | chloroplast | 4.2.1.33 | ATBla_1_2G42310 and ATBla_1_4G20130 | -
(R)-2,3-Dihydroxy-3-methylbutanoate hydro-lyase (reversible) | H2O, water + 3-Methyl-2-oxobutanoate + 0.599089 prot_G00795 → (R)-2,3-dihydroxy-3-methylbutanoate | chloroplast | 4.2.1.9 | ATBla_1_3G33170 | -
(R)-2,3-Dihydroxy-3-methylbutanoate hydro-lyase | (R)-2,3-dihydroxy-3-methylbutanoate + 0.599089 prot_G00795 → H2O, water + 3-Methyl-2-oxobutanoate | chloroplast | 4.2.1.9 | ATBla_1_3G33170 | -
(R)-2,3-Dihydroxy-3-methylpentanoate hydro-lyase | (R)-2,3-Dihydroxy-3-methylpentanoate + 0.599089 prot_G00795 → H2O, water + (S)-3-Methyl-2-oxopentanoic acid | chloroplast | 4.2.1.9 | ATBla_1_3G33170 | -

Subsystem: 2-Oxocarboxylic acid metabolism